Path2Models BMID000000142051: Biosynthesis of unsaturated fatty acids
Organism: Chlamydia psittaci GR9
5 reactions and 4 genes.
The model assigns no subsystems; reactions are grouped by the KEGG pathway of their KEGG reaction, so a group may be only a fragment of its pathway. Arrows are two-way because the pipeline did not curate directions.

reaction | equation | compartment | EC | gene rule | PMID
R07765 | H(+) + NADH(2-) + (2E)-Octadecenoyl-[acp] <=> Octadecanoyl-[acyl-carrier protein] + NAD(+) | intracellular | 1.3.1.93 | B598_0424 | -
R07764 | H2O + (2E)-Octadecenoyl-[acp] <=> 3-Hydroxyoctadecanoyl-[acp] | intracellular | 4.2.1.134 | B598_0104 | -
R07763 | H(+) + 3-Oxostearoyl-[acp] + NADPH <=> 3-Hydroxyoctadecanoyl-[acp] + NADP(+) | intracellular | 1.1.1.100 | B598_0533 | -
R07759 | H(+) + 3-oxooctadecanoyl-CoA(4-) + NADPH <=> 3-hydroxyoctadecanoyl-CoA(4-) + NADP(+) | intracellular | 1.1.1.-, 1.1.1.211, 1.1.1.330 | B598_0533 | -
R07762 | CO(2) + 3-Oxostearoyl-[acp] + holo-[acyl-carrier protein] <=> carboxyacetyl-[acyl-carrier protein] + palmitoyl-[acyl-carrier protein] | intracellular | 2.3.1.179, 2.3.1.199, 2.3.1.41 | B598_0904 | -

Genes: B598_0424, B598_0104, B598_0904, B598_0533